Pathway: Fatty acid degradation - Pseudoalteromonas sp. Bsw20308
KEGG pathway pbw00071
Organism: Pseudoalteromonas sp. Bsw20308 (Prokaryotes > Bacteria > other Gammaproteobacteria > Pseudoalteromonas)
Derived from the reference map by orthology, which does not show that the pathway is active here.
Class: Metabolism > Lipid metabolism

## beta-Oxidation (module M00087, complete in this genome)
Step 1: Palmitoyl-CoA => trans-Hexadec-2-enoyl-CoA. Palmitoyl-CoA + FAD <=> trans-Hexadec-2-enoyl-CoA + FADH2 (R01279, EC 1.3.8.7, 1.3.99.-). Catalysed by acyl-CoA dehydrogenase: D172_020400; acyl-CoA dehydrogenase: fadE (D172_006195), D172_019130, D172_006340.
Step 2: trans-Hexadec-2-enoyl-CoA <=> (S)-3-Hydroxyhexadecanoyl-CoA. (S)-3-Hydroxyhexadecanoyl-CoA <=> trans-Hexadec-2-enoyl-CoA + H2O (R04738, EC 4.2.1.17). Catalysed by 3-hydroxyacyl-CoA dehydrogenase / enoyl-CoA hydratase / 3-hydroxybutyryl-CoA epimerase: fadJ (D172_012915); 3-hydroxyacyl-CoA dehydrogenase / enoyl-CoA hydratase / 3-hydroxybutyryl-CoA epimerase / enoyl-CoA isomerase: fadB (D172_000125).
Step 3: (S)-3-Hydroxyhexadecanoyl-CoA <=> 3-Oxopalmitoyl-CoA. (S)-3-Hydroxyhexadecanoyl-CoA + NAD+ <=> 3-Oxopalmitoyl-CoA + NADH + H+ (R04737, EC 1.1.1.35). Catalysed by 3-hydroxyacyl-CoA dehydrogenase / enoyl-CoA hydratase / 3-hydroxybutyryl-CoA epimerase: fadJ; 3-hydroxyacyl-CoA dehydrogenase / enoyl-CoA hydratase / 3-hydroxybutyryl-CoA epimerase / enoyl-CoA isomerase: fadB.
Step 4: 3-Oxopalmitoyl-CoA <=> Tetradecanoyl-CoA + Acetyl-CoA. Tetradecanoyl-CoA + Acetyl-CoA <=> CoA + 3-Oxopalmitoyl-CoA (R03991, EC 2.3.1.16). Catalysed by acetyl-CoA acyltransferase: fadA (D172_000130), D172_012920.
Step 5: Tetradecanoyl-CoA => trans-Tetradec-2-enoyl-CoA. Tetradecanoyl-CoA + FAD <=> trans-Tetradec-2-enoyl-CoA + FADH2 (R03990, EC 1.3.8.7, 1.3.99.-). Catalysed by acyl-CoA dehydrogenase: D172_020400; acyl-CoA dehydrogenase: fadE, D172_019130, D172_006340.
Step 6: trans-Tetradec-2-enoyl-CoA <=> (S)-3-Hydroxytetradecanoyl-CoA. (S)-3-Hydroxytetradecanoyl-CoA <=> trans-Tetradec-2-enoyl-CoA + H2O (R04740, EC 4.2.1.17). Catalysed by 3-hydroxyacyl-CoA dehydrogenase / enoyl-CoA hydratase / 3-hydroxybutyryl-CoA epimerase: fadJ; 3-hydroxyacyl-CoA dehydrogenase / enoyl-CoA hydratase / 3-hydroxybutyryl-CoA epimerase / enoyl-CoA isomerase: fadB.
Step 7: (S)-3-Hydroxytetradecanoyl-CoA <=> 3-Oxotetradecanoyl-CoA. (S)-3-Hydroxytetradecanoyl-CoA + NAD+ <=> 3-Oxotetradecanoyl-CoA + NADH (R04739, EC 1.1.1.35). Catalysed by 3-hydroxyacyl-CoA dehydrogenase / enoyl-CoA hydratase / 3-hydroxybutyryl-CoA epimerase: fadJ; 3-hydroxyacyl-CoA dehydrogenase / enoyl-CoA hydratase / 3-hydroxybutyryl-CoA epimerase / enoyl-CoA isomerase: fadB.
Step 8: 3-Oxotetradecanoyl-CoA <=> Lauroyl-CoA + Acetyl-CoA. Lauroyl-CoA + Acetyl-CoA <=> CoA + 3-Oxotetradecanoyl-CoA (R03858, EC 2.3.1.16). Catalysed by acetyl-CoA acyltransferase: fadA, D172_012920.
Step 9: Lauroyl-CoA => 2-trans-Dodecenoyl-CoA. Lauroyl-CoA + FAD <=> 2-trans-Dodecenoyl-CoA + FADH2 (R03857, EC 1.3.8.7, 1.3.99.-). Catalysed by acyl-CoA dehydrogenase: D172_020400; acyl-CoA dehydrogenase: fadE, D172_019130, D172_006340.
Step 10: 2-trans-Dodecenoyl-CoA <=> (S)-3-Hydroxydodecanoyl-CoA. (S)-3-Hydroxydodecanoyl-CoA <=> 2-trans-Dodecenoyl-CoA + H2O (R04170, EC 4.2.1.17). Catalysed by 3-hydroxyacyl-CoA dehydrogenase / enoyl-CoA hydratase / 3-hydroxybutyryl-CoA epimerase: fadJ; 3-hydroxyacyl-CoA dehydrogenase / enoyl-CoA hydratase / 3-hydroxybutyryl-CoA epimerase / enoyl-CoA isomerase: fadB.
Step 11: (S)-3-Hydroxydodecanoyl-CoA <=> 3-Oxododecanoyl-CoA. (S)-3-Hydroxydodecanoyl-CoA + NAD+ <=> 3-Oxododecanoyl-CoA + NADH + H+ (R04741, EC 1.1.1.35). Catalysed by 3-hydroxyacyl-CoA dehydrogenase / enoyl-CoA hydratase / 3-hydroxybutyryl-CoA epimerase: fadJ; 3-hydroxyacyl-CoA dehydrogenase / enoyl-CoA hydratase / 3-hydroxybutyryl-CoA epimerase / enoyl-CoA isomerase: fadB.
Step 12: 3-Oxododecanoyl-CoA <=> Decanoyl-CoA + Acetyl-CoA. Decanoyl-CoA + Acetyl-CoA <=> CoA + 3-Oxododecanoyl-CoA (R04742, EC 2.3.1.16). Catalysed by acetyl-CoA acyltransferase: fadA, D172_012920.
Step 13: Decanoyl-CoA => trans-Dec-2-enoyl-CoA. Decanoyl-CoA + FAD <=> trans-Dec-2-enoyl-CoA + FADH2 (R04754, EC 1.3.8.7, 1.3.99.-). Catalysed by acyl-CoA dehydrogenase: D172_020400; acyl-CoA dehydrogenase: fadE, D172_019130, D172_006340.
Step 14: trans-Dec-2-enoyl-CoA <=> (S)-Hydroxydecanoyl-CoA. (S)-Hydroxydecanoyl-CoA <=> trans-Dec-2-enoyl-CoA + H2O (R04744, EC 4.2.1.17). Catalysed by 3-hydroxyacyl-CoA dehydrogenase / enoyl-CoA hydratase / 3-hydroxybutyryl-CoA epimerase: fadJ; 3-hydroxyacyl-CoA dehydrogenase / enoyl-CoA hydratase / 3-hydroxybutyryl-CoA epimerase / enoyl-CoA isomerase: fadB.
Step 15: (S)-Hydroxydecanoyl-CoA <=> 3-Oxodecanoyl-CoA. Reaction R04743. No gene is listed for this step.
Step 16: 3-Oxodecanoyl-CoA <=> Octanoyl-CoA + Acetyl-CoA. Octanoyl-CoA + Acetyl-CoA <=> CoA + 3-Oxodecanoyl-CoA (R03778, EC 2.3.1.16). Catalysed by acetyl-CoA acyltransferase: fadA, D172_012920.
Step 17: Octanoyl-CoA => trans-Oct-2-enoyl-CoA. Octanoyl-CoA + FAD <=> trans-Oct-2-enoyl-CoA + FADH2 (R03777, EC 1.3.8.7, 1.3.99.-). Catalysed by acyl-CoA dehydrogenase: D172_020400; acyl-CoA dehydrogenase: fadE, D172_019130, D172_006340.
Step 18: trans-Oct-2-enoyl-CoA <=> (S)-3-Hydroxyoctanoyl-CoA. (S)-3-Hydroxyoctanoyl-CoA <=> trans-Oct-2-enoyl-CoA + H2O (R04746, EC 4.2.1.17). Catalysed by 3-hydroxyacyl-CoA dehydrogenase / enoyl-CoA hydratase / 3-hydroxybutyryl-CoA epimerase: fadJ; 3-hydroxyacyl-CoA dehydrogenase / enoyl-CoA hydratase / 3-hydroxybutyryl-CoA epimerase / enoyl-CoA isomerase: fadB.
Step 19: (S)-3-Hydroxyoctanoyl-CoA <=> 3-Oxooctanoyl-CoA. (S)-3-Hydroxyoctanoyl-CoA + NAD+ <=> 3-Oxooctanoyl-CoA + NADH + H+ (R04745, EC 1.1.1.35). Catalysed by 3-hydroxyacyl-CoA dehydrogenase / enoyl-CoA hydratase / 3-hydroxybutyryl-CoA epimerase: fadJ; 3-hydroxyacyl-CoA dehydrogenase / enoyl-CoA hydratase / 3-hydroxybutyryl-CoA epimerase / enoyl-CoA isomerase: fadB.
Step 20: 3-Oxooctanoyl-CoA <=> Hexanoyl-CoA + Acetyl-CoA. Hexanoyl-CoA + Acetyl-CoA <=> CoA + 3-Oxooctanoyl-CoA (R04747, EC 2.3.1.16). Catalysed by acetyl-CoA acyltransferase: fadA, D172_012920.
Step 21: Hexanoyl-CoA => trans-Hex-2-enoyl-CoA. Hexanoyl-CoA + FAD <=> trans-Hex-2-enoyl-CoA + FADH2 (R04751, EC 1.3.8.7, 1.3.99.-). Catalysed by acyl-CoA dehydrogenase: D172_020400; acyl-CoA dehydrogenase: fadE, D172_019130, D172_006340.
Step 22: trans-Hex-2-enoyl-CoA <=> (S)-Hydroxyhexanoyl-CoA. (S)-Hydroxyhexanoyl-CoA <=> trans-Hex-2-enoyl-CoA + H2O (R04749, EC 4.2.1.17). Catalysed by 3-hydroxyacyl-CoA dehydrogenase / enoyl-CoA hydratase / 3-hydroxybutyryl-CoA epimerase: fadJ; 3-hydroxyacyl-CoA dehydrogenase / enoyl-CoA hydratase / 3-hydroxybutyryl-CoA epimerase / enoyl-CoA isomerase: fadB.
Step 23: (S)-Hydroxyhexanoyl-CoA <=> 3-Oxohexanoyl-CoA. (S)-Hydroxyhexanoyl-CoA + NAD+ <=> 3-Oxohexanoyl-CoA + NADH + H+ (R04748, EC 1.1.1.35). Catalysed by 3-hydroxyacyl-CoA dehydrogenase / enoyl-CoA hydratase / 3-hydroxybutyryl-CoA epimerase: fadJ; 3-hydroxyacyl-CoA dehydrogenase / enoyl-CoA hydratase / 3-hydroxybutyryl-CoA epimerase / enoyl-CoA isomerase: fadB.
Step 24: 3-Oxohexanoyl-CoA <=> Butanoyl-CoA + Acetyl-CoA. Acetyl-CoA + Butanoyl-CoA <=> CoA + 3-Oxohexanoyl-CoA (R01177, EC 2.3.1.16, 2.3.1.9). Catalysed by acetyl-CoA C-acetyltransferase: D172_009020; acetyl-CoA acyltransferase: fadA, D172_012920.
Step 25: Butanoyl-CoA => Crotonoyl-CoA. Butanoyl-CoA + FAD <=> FADH2 + Crotonoyl-CoA (R01175, EC 1.3.8.7, 1.3.99.-). Catalysed by acyl-CoA dehydrogenase: D172_020400; acyl-CoA dehydrogenase: fadE, D172_019130, D172_006340.
Step 26: Crotonoyl-CoA <=> (S)-3-Hydroxybutanoyl-CoA. (S)-3-Hydroxybutanoyl-CoA <=> Crotonoyl-CoA + H2O (R03026, EC 4.2.1.17). Catalysed by 3-hydroxyacyl-CoA dehydrogenase / enoyl-CoA hydratase / 3-hydroxybutyryl-CoA epimerase: fadJ; 3-hydroxyacyl-CoA dehydrogenase / enoyl-CoA hydratase / 3-hydroxybutyryl-CoA epimerase / enoyl-CoA isomerase: fadB.
Step 27: (S)-3-Hydroxybutanoyl-CoA <=> Acetoacetyl-CoA. (S)-3-Hydroxybutanoyl-CoA + NAD+ <=> Acetoacetyl-CoA + NADH + H+ (R01975, EC 1.1.1.35). Catalysed by 3-hydroxyacyl-CoA dehydrogenase / enoyl-CoA hydratase / 3-hydroxybutyryl-CoA epimerase: fadJ; 3-hydroxyacyl-CoA dehydrogenase / enoyl-CoA hydratase / 3-hydroxybutyryl-CoA epimerase / enoyl-CoA isomerase: fadB.
Step 28: Acetoacetyl-CoA <=> Acetyl-CoA. 2 Acetyl-CoA <=> CoA + Acetoacetyl-CoA (R00238, EC 2.3.1.16, 2.3.1.9). Catalysed by acetyl-CoA C-acetyltransferase: D172_009020; acetyl-CoA acyltransferase: fadA, D172_012920.

## Further reactions
  Hexadecanoic acid <=> Palmitoyl-CoA. ATP + Hexadecanoic acid + CoA <=> AMP + Palmitoyl-CoA + Diphosphate (R01280, EC 6.2.1.3). Catalysed by long-chain-fatty-acid---CoA ligase: D172_019850, D172_020645.
  (S)-3-Hydroxybutanoyl-CoA <=> (R)-3-Hydroxybutanoyl-CoA (R03276, EC 5.1.2.3). Catalysed by 3-hydroxyacyl-CoA dehydrogenase / enoyl-CoA hydratase / 3-hydroxybutyryl-CoA epimerase: fadJ; 3-hydroxyacyl-CoA dehydrogenase / enoyl-CoA hydratase / 3-hydroxybutyryl-CoA epimerase / enoyl-CoA isomerase: fadB.
  cis,cis-3,6-Dodecadienoyl-CoA <=> trans,cis-Lauro-2,6-dienoyl-CoA (R04756, EC 5.3.3.8). Catalysed by 3-hydroxyacyl-CoA dehydrogenase / enoyl-CoA hydratase / 3-hydroxybutyryl-CoA epimerase / enoyl-CoA isomerase: fadB.
  Primary alcohol <=> Aldehyde. Primary alcohol + NAD+ <=> Aldehyde + NADH + H+ (R00623, EC 1.1.1.1). Catalysed by S-(hydroxymethyl)glutathione dehydrogenase / alcohol dehydrogenase: D172_009630; alcohol dehydrogenase, propanol-preferring: D172_019890.
  Oxidized rubredoxin => Reduced rubredoxin. 2 Reduced rubredoxin + NAD+ + H+ <=> 2 Oxidized rubredoxin + NADH (R02000, EC 1.18.1.3). Catalysed by 3-phenylpropionate/trans-cinnamate dioxygenase ferredoxin reductase component: D172_009455.

## Modules complete in this genome
  beta-Oxidation, acyl-CoA synthesis (M00086)
  beta-Oxidation (M00087)
